Biosynthesis of cofactors - Cellulophaga lytica DSM 7489
KEGG pathway cly01240
Organism: Cellulophaga lytica DSM 7489 (Prokaryotes > Bacteria > Bacteroidota > Cellulophaga)
Genes are placed on KEGG's reference pathway by orthology. The organism may not use every step.
Class: Pathway map

[Heme biosynthesis, plants and bacteria, glutamate => heme (module M00121, complete in this genome)]
1) L-Glutamate => L-Glutamyl-tRNA(Glu). tRNA(Glu) + L-Glutamate + ATP <=> L-Glutamyl-tRNA(Glu) + Diphosphate + AMP (R05578, EC 6.1.1.17). Catalysed by glutamyl-tRNA synthetase: Celly_1325.
2) L-Glutamyl-tRNA(Glu) => (S)-4-Amino-5-oxopentanoate. L-Glutamyl-tRNA(Glu) + NADPH + H+ <=> (S)-4-Amino-5-oxopentanoate + tRNA(Glu) + NADP+ (R04109, EC 1.2.1.70). Catalysed by glutamyl-tRNA reductase: Celly_1547.
3) (S)-4-Amino-5-oxopentanoate => 5-Aminolevulinate. 5-Aminolevulinate <=> (S)-4-Amino-5-oxopentanoate (R02272, EC 5.4.3.8). Catalysed by glutamate-1-semialdehyde 2,1-aminomutase: Celly_0684.
4) 5-Aminolevulinate => Porphobilinogen. 2 5-Aminolevulinate <=> Porphobilinogen + 2 H2O (R00036, EC 4.2.1.24). Catalysed by porphobilinogen synthase: Celly_1559.
5) Porphobilinogen => Hydroxymethylbilane. 4 Porphobilinogen + H2O <=> Hydroxymethylbilane + 4 Ammonia (R00084, EC 2.5.1.61). Catalysed by hydroxymethylbilane synthase: Celly_1548.
6) Hydroxymethylbilane => Uroporphyrinogen III. Hydroxymethylbilane <=> Uroporphyrinogen III + H2O (R03165, EC 4.2.1.75). Catalysed by uroporphyrinogen-III synthase: Celly_0988.
7) Uroporphyrinogen III => Coproporphyrinogen III. Uroporphyrinogen III <=> Coproporphyrinogen III + 4 CO2 (R03197, EC 4.1.1.37). Catalysed by uroporphyrinogen decarboxylase: Celly_1549.
8) Coproporphyrinogen III => Protoporphyrinogen IX. Coproporphyrinogen III + Oxygen <=> Protoporphyrinogen IX + 2 CO2 + 2 H2O (R03220, EC 1.3.3.3). Catalysed by coproporphyrinogen III oxidase: Celly_1554. Alternatively: Coproporphyrinogen III + 2 S-Adenosyl-L-methionine <=> Protoporphyrinogen IX + 2 CO2 + 2 L-Methionine + 2 5'-Deoxyadenosine (R06895, EC 1.3.98.3). Catalysed by oxygen-independent coproporphyrinogen III oxidase: Celly_2211.
9) Protoporphyrinogen IX => Protoporphyrin. Protoporphyrinogen IX + 3 Acceptor <=> Protoporphyrin + 3 Reduced acceptor (R12605, EC 1.3.99.-). Catalysed by protoporphyrinogen IX oxidase: Celly_1542.
10) Protoporphyrin => Heme. Protoporphyrin + Fe2+ <=> Heme + 2 H+ (R00310, EC 4.98.1.1). Catalysed by protoporphyrin/coproporphyrin ferrochelatase: Celly_1543.

[Pyrimidine ribonucleotide biosynthesis, UMP => UDP/UTP,CDP/CTP (module M00052, complete in this genome)]
1) UMP <=> UDP. ATP + UMP <=> ADP + UDP (R00158, EC 2.7.4.22). Catalysed by uridylate kinase: Celly_1837.
2) UDP <=> UTP. ATP + UDP <=> ADP + UTP (R00156, EC 2.7.4.6). Catalysed by nucleoside-diphosphate kinase: Celly_0264.
3) UTP => CTP. ATP + UTP + Ammonia <=> ADP + Orthophosphate + CTP (R00571, EC 6.3.4.2). Catalysed by CTP synthase: Celly_0220. Alternatively: ATP + UTP + L-Glutamine + H2O <=> ADP + Orthophosphate + CTP + L-Glutamate (R00573, EC 6.3.4.2). Catalysed by CTP synthase: Celly_0220.
4) CTP <=> CDP. ATP + CDP <=> ADP + CTP (R00570, EC 2.7.4.6). Catalysed by nucleoside-diphosphate kinase: Celly_0264.

[Coenzyme A biosynthesis, pantothenate => CoA (module M00120, complete in this genome)]
1) Pantothenate => D-4'-Phosphopantothenate. ATP + Pantothenate <=> ADP + D-4'-Phosphopantothenate (R03018, EC 2.7.1.33). Catalysed by type III pantothenate kinase: Celly_0802.
2) D-4'-Phosphopantothenate => (R)-4'-Phosphopantothenoyl-L-cysteine. CTP + D-4'-Phosphopantothenate + L-Cysteine <=> CMP + Diphosphate + (R)-4'-Phosphopantothenoyl-L-cysteine (R04231, EC 6.3.2.5). Catalysed by phosphopantothenoylcysteine decarboxylase / phosphopantothenate---cysteine ligase: Celly_3291.
3) (R)-4'-Phosphopantothenoyl-L-cysteine => Pantetheine 4'-phosphate. (R)-4'-Phosphopantothenoyl-L-cysteine <=> Pantetheine 4'-phosphate + CO2 (R03269, EC 4.1.1.36). Catalysed by phosphopantothenoylcysteine decarboxylase / phosphopantothenate---cysteine ligase: Celly_3291.
4) Pantetheine 4'-phosphate => Dephospho-CoA. ATP + Pantetheine 4'-phosphate <=> Diphosphate + Dephospho-CoA (R03035, EC 2.7.7.3). Catalysed by pantetheine-phosphate adenylyltransferase: Celly_0566.
5) Dephospho-CoA => CoA. ATP + Dephospho-CoA <=> ADP + CoA (R00130, EC 2.7.1.24). Catalysed by dephospho-CoA kinase: Celly_3285.

[Biotin biosynthesis, pimeloyl-ACP/CoA => biotin (module M00123, complete in this genome)]
1) Pimeloyl-[acyl-carrier protein] => 8-Amino-7-oxononanoate. Pimeloyl-[acyl-carrier protein] + L-Alanine <=> 8-Amino-7-oxononanoate + Acyl-carrier protein + CO2 (R10124, EC 2.3.1.47). Catalysed by 8-amino-7-oxononanoate synthase: Celly_1039, Celly_2499.
2) New starting compound: Pimeloyl-CoA => 8-Amino-7-oxononanoate. Pimeloyl-CoA + L-Alanine <=> 8-Amino-7-oxononanoate + CoA + CO2 (R03210, EC 2.3.1.47). Catalysed by 8-amino-7-oxononanoate synthase: Celly_1039, Celly_2499.
3) 8-Amino-7-oxononanoate => 7,8-Diaminononanoate. S-Adenosyl-L-methionine + 8-Amino-7-oxononanoate <=> S-Adenosyl-4-methylthio-2-oxobutanoate + 7,8-Diaminononanoate (R03231, EC 2.6.1.62). Catalysed by adenosylmethionine---8-amino-7-oxononanoate aminotransferase: Celly_1036.
4) 7,8-Diaminononanoate => Dethiobiotin. ATP + 7,8-Diaminononanoate + CO2 <=> ADP + Orthophosphate + Dethiobiotin (R03182, EC 6.3.3.3). Catalysed by dethiobiotin synthetase: Celly_1037.
5) Dethiobiotin => Biotin. Dethiobiotin + Sulfur donor + 2 S-Adenosyl-L-methionine + 2 e- + 2 H+ <=> Biotin + 2 L-Methionine + 2 5'-Deoxyadenosine (R01078, EC 2.8.1.6). Catalysed by biotin synthase: Celly_1032.

[Adenine ribonucleotide biosynthesis, IMP => ADP,ATP (module M00049, complete in this genome)]
1) IMP => N6-(1,2-Dicarboxyethyl)-AMP. GTP + IMP + L-Aspartate <=> GDP + Orthophosphate + N6-(1,2-Dicarboxyethyl)-AMP (R01135, EC 6.3.4.4). Catalysed by adenylosuccinate synthase: Celly_0279.
2) N6-(1,2-Dicarboxyethyl)-AMP => AMP. N6-(1,2-Dicarboxyethyl)-AMP <=> Fumarate + AMP (R01083, EC 4.3.2.2). Catalysed by adenylosuccinate lyase: Celly_0145.
3) AMP => ADP. ATP + AMP <=> 2 ADP (R00127, EC 2.7.4.3). Catalysed by adenylate kinase: Celly_2113.
4) ADP => ATP. ATP + NDP <=> ADP + Nucleoside triphosphate (R00331, EC 2.7.4.6). Catalysed by nucleoside-diphosphate kinase: Celly_0264.

[Lipoic acid biosynthesis, plants and bacteria, octanoyl-ACP => dihydrolipoyl-E2/H (module M00881, complete in this genome)]
1) Octanoyl-[acp] => [Lipoyl-carrier protein E2]-N6-octanoyl-L-lysine. Octanoyl-[acp] + Lipoyl-carrier protein E2 <=> [Lipoyl-carrier protein E2]-N6-octanoyl-L-lysine + Acyl-carrier protein (R12427, EC 2.3.1.181). Catalysed by lipoyl(octanoyl) transferase: Celly_0675.
2) [Lipoyl-carrier protein E2]-N6-octanoyl-L-lysine => Enzyme N6-(dihydrolipoyl)lysine. [Lipoyl-carrier protein E2]-N6-octanoyl-L-lysine + [Fe-S] cluster scaffold protein carrying a [4Fe-4S]2+ cluster + 2 S-Adenosyl-L-methionine + 2 Reduced [2Fe-2S] ferredoxin + 8 H+ <=> Enzyme N6-(dihydrolipoyl)lysine + [Fe-S] cluster scaffold protein + 2 Hydrogen sulfide + 4 Fe2+ + 2 L-Methionine + 2 5'-Deoxyadenosine + 2 Oxidized [2Fe-2S] ferredoxin (R12423, EC 2.8.1.8). Catalysed by lipoyl synthase: Celly_0588.
3) From the substrate of step 1: Octanoyl-[acp] => [Glycine cleavage system H]-N6-octanoyl-L-lysine. Octanoyl-[acp] + Glycine cleavage system H <=> [Glycine cleavage system H]-N6-octanoyl-L-lysine + Acyl-carrier protein (R12428, EC 2.3.1.181). Catalysed by lipoyl(octanoyl) transferase: Celly_0675.
4) [Glycine cleavage system H]-N6-octanoyl-L-lysine => Dihydrolipoylprotein. [Glycine cleavage system H]-N6-octanoyl-L-lysine + [Fe-S] cluster scaffold protein carrying a [4Fe-4S]2+ cluster + 2 S-Adenosyl-L-methionine + 2 Reduced [2Fe-2S] ferredoxin + 8 H+ <=> Dihydrolipoylprotein + [Fe-S] cluster scaffold protein + 2 Hydrogen sulfide + 4 Fe2+ + 2 L-Methionine + 2 5'-Deoxyadenosine + 2 Oxidized [2Fe-2S] ferredoxin (R12424, EC 2.8.1.8). Catalysed by lipoyl synthase: Celly_0588.

[Riboflavin biosynthesis, plants and bacteria, GTP => riboflavin/FMN/FAD (module M00125, partly present)]
1) GTP => 2,5-Diamino-6-(5-phospho-D-ribosylamino)pyrimidin-4(3H)-one. GTP + 4 H2O <=> Formate + 2,5-Diamino-6-(5-phospho-D-ribosylamino)pyrimidin-4(3H)-one + 2 Orthophosphate (R00425, EC 3.5.4.25). Catalysed by 3,4-dihydroxy 2-butanone 4-phosphate synthase / GTP cyclohydrolase II: Celly_3037.
2) 2,5-Diamino-6-(5-phospho-D-ribosylamino)pyrimidin-4(3H)-one => 5-Amino-6-(5'-phosphoribosylamino)uracil. 2,5-Diamino-6-(5-phospho-D-ribosylamino)pyrimidin-4(3H)-one + H2O <=> 5-Amino-6-(5'-phosphoribosylamino)uracil + Ammonia (R03459, EC 3.5.4.26). Catalysed by diaminohydroxyphosphoribosylaminopyrimidine deaminase / 5-amino-6-(5-phosphoribosylamino)uracil reductase: Celly_3299.
3) 5-Amino-6-(5'-phosphoribosylamino)uracil => 5-Amino-6-(5'-phospho-D-ribitylamino)uracil. 5-Amino-6-(5'-phospho-D-ribitylamino)uracil + NADP+ <=> 5-Amino-6-(5'-phosphoribosylamino)uracil + NADPH + H+ (R03458, EC 1.1.1.193). Catalysed by diaminohydroxyphosphoribosylaminopyrimidine deaminase / 5-amino-6-(5-phosphoribosylamino)uracil reductase: Celly_3299.
4) 5-Amino-6-(5'-phospho-D-ribitylamino)uracil => 5-Amino-6-(1-D-ribitylamino)uracil. Reaction R07280. No gene is listed for this step.
5) New starting compound: D-Ribulose 5-phosphate => L-3,4-Dihydroxybutan-2-one 4-phosphate. D-Ribulose 5-phosphate <=> L-3,4-Dihydroxybutan-2-one 4-phosphate + Formate (R07281, EC 4.1.99.12). Catalysed by 3,4-dihydroxy 2-butanone 4-phosphate synthase / GTP cyclohydrolase II: Celly_3037.
6) 5-Amino-6-(1-D-ribitylamino)uracil + L-3,4-Dihydroxybutan-2-one 4-phosphate => 6,7-Dimethyl-8-(D-ribityl)lumazine. 5-Amino-6-(1-D-ribitylamino)uracil + L-3,4-Dihydroxybutan-2-one 4-phosphate <=> 6,7-Dimethyl-8-(D-ribityl)lumazine + 2 H2O + Orthophosphate (R04457, EC 2.5.1.78). Catalysed by 6,7-dimethyl-8-ribityllumazine synthase: Celly_0259.
7) 6,7-Dimethyl-8-(D-ribityl)lumazine => Riboflavin. 2 6,7-Dimethyl-8-(D-ribityl)lumazine <=> Riboflavin + 5-Amino-6-(1-D-ribitylamino)uracil (R00066, EC 2.5.1.9). Catalysed by riboflavin synthase: Celly_1272.
8) Riboflavin => FMN. ATP + Riboflavin <=> ADP + FMN (R00549, EC 2.7.1.26). Catalysed by riboflavin kinase / FMN adenylyltransferase: Celly_1769.
9) FMN => FAD. ATP + FMN <=> Diphosphate + FAD (R00161, EC 2.7.7.2). Catalysed by riboflavin kinase / FMN adenylyltransferase: Celly_1769.

[Tetrahydrofolate biosynthesis, GTP => THF (module M00126, partly present)]
1) GTP => Formamidopyrimidine nucleoside triphosphate. GTP + H2O <=> Formamidopyrimidine nucleoside triphosphate (R00428, EC 3.5.4.16). Catalysed by GTP cyclohydrolase IA: Celly_2227, Celly_2302, Celly_3005, Celly_3166.
2) Formamidopyrimidine nucleoside triphosphate => 2,5-Diaminopyrimidine nucleoside triphosphate. Formamidopyrimidine nucleoside triphosphate + H2O <=> 2,5-Diaminopyrimidine nucleoside triphosphate + Formate (R05046, EC 3.5.4.16). Catalysed by GTP cyclohydrolase IA: Celly_2227, Celly_2302, Celly_3005, Celly_3166.
3) 2,5-Diaminopyrimidine nucleoside triphosphate <=> 2,5-Diamino-6-(5'-triphosphoryl-3',4'-trihydroxy-2'-oxopentyl)-amino-4-oxopyrimidine (R05048, EC 3.5.4.16). Catalysed by GTP cyclohydrolase IA: Celly_2227, Celly_2302, Celly_3005, Celly_3166.
4) 2,5-Diamino-6-(5'-triphosphoryl-3',4'-trihydroxy-2'-oxopentyl)-amino-4-oxopyrimidine => 7,8-Dihydroneopterin 3'-triphosphate. 7,8-Dihydroneopterin 3'-triphosphate + H2O <=> 2,5-Diamino-6-(5'-triphosphoryl-3',4'-trihydroxy-2'-oxopentyl)-amino-4-oxopyrimidine (R04639, EC 3.5.4.16). Catalysed by GTP cyclohydrolase IA: Celly_2227, Celly_2302, Celly_3005, Celly_3166.
5) 7,8-Dihydroneopterin 3'-triphosphate => Dihydroneopterin phosphate. Reaction R04638. No gene is listed for this step.
6) Dihydroneopterin phosphate => 7,8-Dihydroneopterin. Reaction R04621. No gene is listed for this step.
Alternative to steps 5-6: 7,8-Dihydroneopterin 3'-triphosphate => 7,8-Dihydroneopterin. 7,8-Dihydroneopterin 3'-triphosphate + 3 H2O <=> 7,8-Dihydroneopterin + 3 Orthophosphate (R04620, EC 3.1.3.1). Catalysed by alkaline phosphatase: Celly_2445; alkaline phosphatase D: Celly_0265.
7) 7,8-Dihydroneopterin => 6-(Hydroxymethyl)-7,8-dihydropterin. 7,8-Dihydroneopterin <=> Glycolaldehyde + 6-(Hydroxymethyl)-7,8-dihydropterin (R03504, EC 4.1.2.25). Catalysed by 7,8-dihydroneopterin aldolase/epimerase/oxygenase: Celly_1317.
8) 6-(Hydroxymethyl)-7,8-dihydropterin => 6-Hydroxymethyl-7,8-dihydropterin diphosphate. Reaction R03503. No gene is listed for this step.
9) From the product of step 7: 6-(Hydroxymethyl)-7,8-dihydropterin => Dihydropteroate. 6-(Hydroxymethyl)-7,8-dihydropterin + 4-Aminobenzoate <=> Dihydropteroate + H2O (R03066, EC 2.5.1.15). Catalysed by dihydropteroate synthase: Celly_2320.
10) From the product of step 8: 6-Hydroxymethyl-7,8-dihydropterin diphosphate => Dihydropteroate. 6-Hydroxymethyl-7,8-dihydropterin diphosphate + 4-Aminobenzoate <=> Diphosphate + Dihydropteroate (R03067, EC 2.5.1.15). Catalysed by dihydropteroate synthase: Celly_2320.
11) Dihydropteroate => Dihydrofolate. ATP + Dihydropteroate + L-Glutamate <=> ADP + Orthophosphate + Dihydrofolate (R02237, EC 6.3.2.12, 6.3.2.17). Catalysed by dihydrofolate synthase / folylpolyglutamate synthase: Celly_2042.
12) Dihydrofolate <=> Tetrahydrofolate. Tetrahydrofolate + NAD+ <=> Dihydrofolate + NADH + H+ (R00936, EC 1.5.1.3). Catalysed by dihydrofolate reductase: Celly_1950. Alternatively: Tetrahydrofolate + NADP+ <=> Dihydrofolate + NADPH + H+ (R00939, EC 1.5.1.3). Catalysed by dihydrofolate reductase: Celly_1950.

[Menaquinone biosynthesis, chorismate (+ polyprenyl-PP) => menaquinol (module M00116, partly present)]
1) Chorismate <=> Isochorismate. Reaction R01717. No gene is listed for this step.
2) Isochorismate => 2-Succinyl-5-enolpyruvyl-6-hydroxy-3-cyclohexene-1-carboxylate. Isochorismate + 2-Oxoglutarate <=> 2-Succinyl-5-enolpyruvyl-6-hydroxy-3-cyclohexene-1-carboxylate + CO2 (R08165, EC 2.2.1.9). Catalysed by 2-succinyl-5-enolpyruvyl-6-hydroxy-3-cyclohexene-1-carboxylate synthase: Celly_2686.
3) 2-Succinyl-5-enolpyruvyl-6-hydroxy-3-cyclohexene-1-carboxylate => (1R,6R)-6-Hydroxy-2-succinylcyclohexa-2,4-diene-1-carboxylate. Reaction R08166. No gene is listed for this step.
4) (1R,6R)-6-Hydroxy-2-succinylcyclohexa-2,4-diene-1-carboxylate => 2-Succinylbenzoate. 2-Succinylbenzoate + H2O <=> (1R,6R)-6-Hydroxy-2-succinylcyclohexa-2,4-diene-1-carboxylate (R04031, EC 4.2.1.113). Catalysed by o-succinylbenzoate synthase: Celly_2694.
5) 2-Succinylbenzoate => 2-Succinylbenzoyl-CoA. ATP + 2-Succinylbenzoate + CoA <=> AMP + Diphosphate + 2-Succinylbenzoyl-CoA (R04030, EC 6.2.1.26). Catalysed by o-succinylbenzoate---CoA ligase: Celly_2696.
6) 2-Succinylbenzoyl-CoA => 1,4-Dihydroxy-2-naphthoyl-CoA. 2-Succinylbenzoyl-CoA <=> 1,4-Dihydroxy-2-naphthoyl-CoA + H2O (R07263, EC 4.1.3.36). Catalysed by naphthoate synthase: Celly_2932.
7) 1,4-Dihydroxy-2-naphthoyl-CoA => 1,4-Dihydroxy-2-naphthoate. 1,4-Dihydroxy-2-naphthoyl-CoA + H2O <=> 1,4-Dihydroxy-2-naphthoate + CoA (R07262, EC 3.1.2.28). Catalysed by 1,4-dihydroxy-2-naphthoyl-CoA hydrolase: Celly_2684.
8) 1,4-Dihydroxy-2-naphthoate + all-trans-Polyprenyl diphosphate => Demethylmenaquinol. all-trans-Polyprenyl diphosphate + 1,4-Dihydroxy-2-naphthoate <=> Demethylmenaquinol + Diphosphate + CO2 (R10757, EC 2.5.1.74). Catalysed by 1,4-dihydroxy-2-naphthoate polyprenyltransferase: Celly_2690.
9) Demethylmenaquinol => Menaquinol. Demethylmenaquinol + S-Adenosyl-L-methionine <=> Menaquinol + S-Adenosyl-L-homocysteine (R09736, EC 2.1.1.163). Catalysed by demethylmenaquinone methyltransferase / 2-methoxy-6-polyprenyl-1,4-benzoquinol methylase: Celly_0646.

[Siroheme biosynthesis, glutamyl-tRNA => siroheme (module M00846, partly present)]
1) L-Glutamyl-tRNA(Glu) => (S)-4-Amino-5-oxopentanoate. Reaction R04109 (Celly_1547), as in step 2 of module M00121.
2) (S)-4-Amino-5-oxopentanoate => 5-Aminolevulinate. Reaction R02272 (Celly_0684), as in step 3 of module M00121.
3) 5-Aminolevulinate => Porphobilinogen. Reaction R00036 (Celly_1559), as in step 4 of module M00121.
4) Porphobilinogen => Hydroxymethylbilane. Reaction R00084 (Celly_1548), as in step 5 of module M00121.
5) Hydroxymethylbilane => Uroporphyrinogen III. Reaction R03165 (Celly_0988), as in step 6 of module M00121.
6) Uroporphyrinogen III => Precorrin 2. 2 S-Adenosyl-L-methionine + Uroporphyrinogen III <=> 2 S-Adenosyl-L-homocysteine + Precorrin 2 (R03194, EC 2.1.1.107). Catalysed by uroporphyrin-III C-methyltransferase: Celly_0739, Celly_1973.
7) Precorrin 2 => Sirohydrochlorin. Precorrin 2 + NAD+ <=> Sirohydrochlorin + NADH + H+ (R03947, EC 1.3.1.76). Catalysed by precorrin-2 dehydrogenase: Celly_1974.
8) Sirohydrochlorin => Siroheme. Reaction R02864. No gene is listed for this step.

[NAD biosynthesis, tryptophan => quinolinate => NAD (module M00912, partly present)]
1) L-Tryptophan => L-Formylkynurenine. L-Tryptophan + Oxygen <=> L-Formylkynurenine (R00678, EC 1.13.11.11). Catalysed by tryptophan 2,3-dioxygenase: Celly_1079.
2) L-Formylkynurenine => L-Kynurenine. Reaction R01959. No gene is listed for this step.
3) L-Kynurenine => 3-Hydroxy-L-kynurenine. L-Kynurenine + Oxygen + NADPH + H+ <=> 3-Hydroxy-L-kynurenine + NADP+ + H2O (R01960, EC 1.14.13.9). Catalysed by kynurenine 3-monooxygenase: Celly_0594.
4) 3-Hydroxy-L-kynurenine => 3-Hydroxyanthranilate. 3-Hydroxy-L-kynurenine + H2O <=> 3-Hydroxyanthranilate + L-Alanine (R02668, EC 3.7.1.3). Catalysed by kynureninase: Celly_0597.
5) 3-Hydroxyanthranilate => 2-Amino-3-carboxymuconate semialdehyde. 3-Hydroxyanthranilate + Oxygen <=> 2-Amino-3-carboxymuconate semialdehyde (R02665, EC 1.13.11.6). Catalysed by 3-hydroxyanthranilate 3,4-dioxygenase: Celly_1127.
6) 2-Amino-3-carboxymuconate semialdehyde => Quinolinate. Quinolinate + H2O <=> 2-Amino-3-carboxymuconate semialdehyde (R04293). Non-enzymatic.
7) Quinolinate => Nicotinate D-ribonucleotide. Nicotinate D-ribonucleotide + Diphosphate + CO2 <=> Quinolinate + 5-Phospho-alpha-D-ribose 1-diphosphate (R03348, EC 2.4.2.19). Catalysed by nicotinate-nucleotide pyrophosphorylase (carboxylating): Celly_0316.
8) Nicotinate D-ribonucleotide => Deamino-NAD+. ATP + Nicotinate D-ribonucleotide <=> Diphosphate + Deamino-NAD+ (R03005, EC 2.7.7.18). Catalysed by nicotinate-nucleotide adenylyltransferase: Celly_1658.
9) Deamino-NAD+ => NAD+. ATP + Deamino-NAD+ + Ammonia <=> AMP + Diphosphate + NAD+ (R00189, EC 6.3.1.5). Catalysed by NAD+ synthase: Celly_2005.

[Thiamine biosynthesis, prokaryotes, AIR (+ DXP/tyrosine) => TMP/TPP (module M00127, partly present)]
1) Sulfur-carrier protein => Adenylyl-[sulfur-carrier protein]. Reaction R07459. No gene is listed for this step.
2) Adenylyl-[sulfur-carrier protein] => Thiocarboxy-[sulfur-carrier protein]. Reaction R07461. No gene is listed for this step.
3) New starting compound: L-Tyrosine => Iminoglycine. L-Tyrosine + S-Adenosyl-L-methionine + Reduced acceptor <=> Iminoglycine + 4-Cresol + 5'-Deoxyadenosine + L-Methionine + Acceptor (R10246, EC 4.1.99.19). Catalysed by 2-iminoacetate synthase: Celly_1867.
4) 1-Deoxy-D-xylulose 5-phosphate + Iminoglycine + Thiocarboxy-[sulfur-carrier protein] => 2-[(2R,5Z)-2-Carboxy-4-methylthiazol-5(2H)-ylidene]ethyl phosphate. 1-Deoxy-D-xylulose 5-phosphate + Iminoglycine + Thiocarboxy-[sulfur-carrier protein] <=> 2-[(2R,5Z)-2-Carboxy-4-methylthiazol-5(2H)-ylidene]ethyl phosphate + Sulfur-carrier protein + 2 H2O (R10247, EC 2.8.1.10). Catalysed by thiazole synthase: Celly_1868.
5) 2-[(2R,5Z)-2-Carboxy-4-methylthiazol-5(2H)-ylidene]ethyl phosphate => 2-(2-Carboxy-4-methylthiazol-5-yl)ethyl phosphate. Reaction R09977. No gene is listed for this step.
6) New starting compound: Aminoimidazole ribotide => 4-Amino-2-methyl-5-(phosphooxymethyl)pyrimidine. Aminoimidazole ribotide + S-Adenosyl-L-methionine <=> 4-Amino-2-methyl-5-(phosphooxymethyl)pyrimidine + 5'-Deoxyadenosine + L-Methionine + Formate + CO (R03472, EC 4.1.99.17). Catalysed by phosphomethylpyrimidine synthase: Celly_1871.
7) 4-Amino-2-methyl-5-(phosphooxymethyl)pyrimidine => 4-Amino-5-hydroxymethyl-2-methylpyrimidine diphosphate. ATP + 4-Amino-2-methyl-5-(phosphooxymethyl)pyrimidine <=> ADP + 4-Amino-5-hydroxymethyl-2-methylpyrimidine diphosphate (R04509, EC 2.7.4.7). Catalysed by hydroxymethylpyrimidine/phosphomethylpyrimidine kinase: Celly_3022.
8) 4-Amino-5-hydroxymethyl-2-methylpyrimidine diphosphate + 2-(2-Carboxy-4-methylthiazol-5-yl)ethyl phosphate => Thiamin monophosphate. 4-Amino-5-hydroxymethyl-2-methylpyrimidine diphosphate + 2-(2-Carboxy-4-methylthiazol-5-yl)ethyl phosphate <=> Thiamin monophosphate + Diphosphate + CO2 (R10712, EC 2.5.1.3). Catalysed by thiamine-phosphate pyrophosphorylase: Celly_1869, Celly_1870.
9) Thiamin monophosphate => Thiamin diphosphate. ATP + Thiamin monophosphate <=> ADP + Thiamin diphosphate (R00617, EC 2.7.4.16). Catalysed by thiamine-monophosphate kinase: Celly_1511.

[De novo pyrimidine biosynthesis, glutamine (+ PRPP) => UMP (module M00051, partly present)]
1) L-Glutamine => Carbamoyl phosphate. 2 ATP + L-Glutamine + HCO3- + H2O <=> 2 ADP + Orthophosphate + L-Glutamate + Carbamoyl phosphate (R00575, EC 6.3.5.5). Catalysed by carbamoyl-phosphate synthase large subunit: Celly_0164, Celly_2615; carbamoyl-phosphate synthase small subunit: Celly_2174.
2) Carbamoyl phosphate => N-Carbamoyl-L-aspartate. Carbamoyl phosphate + L-Aspartate <=> Orthophosphate + N-Carbamoyl-L-aspartate (R01397, EC 2.1.3.2). Catalysed by aspartate carbamoyltransferase catalytic subunit: Celly_0176.
3) N-Carbamoyl-L-aspartate => (S)-Dihydroorotate. (S)-Dihydroorotate + H2O <=> N-Carbamoyl-L-aspartate (R01993, EC 3.5.2.3). Catalysed by dihydroorotase: Celly_0991, Celly_2741.
4) (S)-Dihydroorotate => Orotate. (S)-Dihydroorotate + Quinone <=> Orotate + Hydroquinone (R01868, EC 1.3.5.2). Catalysed by dihydroorotate dehydrogenase: Celly_0124.
5) Orotate + 5-Phospho-alpha-D-ribose 1-diphosphate => Orotidine 5'-phosphate. Orotidine 5'-phosphate + Diphosphate <=> Orotate + 5-Phospho-alpha-D-ribose 1-diphosphate (R01870, EC 2.4.2.10). Catalysed by orotate phosphoribosyltransferase: Celly_0569.
6) Orotidine 5'-phosphate => UMP. Orotidine 5'-phosphate <=> UMP + CO2 (R00965, EC 4.1.1.23). Catalysed by orotidine-5'-phosphate decarboxylase: Celly_0387.

[Pimeloyl-ACP biosynthesis, BioC-BioH pathway, malonyl-ACP => pimeloyl-ACP (module M00572, partly present)]
1) Malonyl-[acyl-carrier protein] => Malonyl-[acp] methyl ester. Reaction R09543. No gene is listed for this step.
2) Malonyl-[acp] methyl ester => 3-Ketoglutaryl-[acp] methyl ester. Malonyl-[acp] methyl ester + Malonyl-[acyl-carrier protein] <=> 3-Ketoglutaryl-[acp] methyl ester + CO2 + Acyl-carrier protein (R10115, EC 2.3.1.179). Catalysed by 3-oxoacyl-[acyl-carrier-protein] synthase II: Celly_1253.
3) 3-Ketoglutaryl-[acp] methyl ester => 3-Hydroxyglutaryl-[acp] methyl ester. 3-Ketoglutaryl-[acp] methyl ester + NADPH + H+ <=> 3-Hydroxyglutaryl-[acp] methyl ester + NADP+ (R10116, EC 1.1.1.100). Catalysed by 3-oxoacyl-[acyl-carrier protein] reductase: Celly_2962.
4) 3-Hydroxyglutaryl-[acp] methyl ester => Enoylglutaryl-[acp] methyl ester. Reaction R10117. No gene is listed for this step.
5) Enoylglutaryl-[acp] methyl ester => Glutaryl-[acp] methyl ester. Enoylglutaryl-[acp] methyl ester + NADPH + H+ <=> Glutaryl-[acp] methyl ester + NADP+ (R10118, EC 1.3.1.10). Catalysed by enoyl-[acyl-carrier protein] reductase I: Celly_3288.
6) Glutaryl-[acp] methyl ester => 3-Ketopimeloyl-[acp] methyl ester. Glutaryl-[acp] methyl ester + Malonyl-[acyl-carrier protein] <=> 3-Ketopimeloyl-[acp] methyl ester + CO2 + Acyl-carrier protein (R10119, EC 2.3.1.179). Catalysed by 3-oxoacyl-[acyl-carrier-protein] synthase II: Celly_1253.
7) 3-Ketopimeloyl-[acp] methyl ester => 3-Hydroxypimeloyl-[acp] methyl ester. 3-Ketopimeloyl-[acp] methyl ester + NADPH + H+ <=> 3-Hydroxypimeloyl-[acp] methyl ester + NADP+ (R10120, EC 1.1.1.100). Catalysed by 3-oxoacyl-[acyl-carrier protein] reductase: Celly_2962.
8) 3-Hydroxypimeloyl-[acp] methyl ester => Enoylpimeloyl-[acp] methyl ester. Reaction R10121. No gene is listed for this step.
9) Enoylpimeloyl-[acp] methyl ester => Pimeloyl-[acyl-carrier protein] methyl ester. Enoylpimeloyl-[acp] methyl ester + NADPH + H+ <=> Pimeloyl-[acyl-carrier protein] methyl ester + NADP+ (R10122, EC 1.3.1.10). Catalysed by enoyl-[acyl-carrier protein] reductase I: Celly_3288.
10) Pimeloyl-[acyl-carrier protein] methyl ester => Pimeloyl-[acyl-carrier protein]. Reaction R09725. No gene is listed for this step.

[Pantothenate biosynthesis, valine/L-aspartate => pantothenate (module M00119, partly present)]
1) L-Valine <=> 3-Methyl-2-oxobutanoic acid. L-Valine + 2-Oxoglutarate <=> 3-Methyl-2-oxobutanoic acid + L-Glutamate (R01214, EC 2.6.1.42). Catalysed by branched-chain amino acid aminotransferase: Celly_0337, Celly_3182.
2) 3-Methyl-2-oxobutanoic acid => 2-Dehydropantoate. 5,10-Methylenetetrahydrofolate + 3-Methyl-2-oxobutanoic acid + H2O <=> Tetrahydrofolate + 2-Dehydropantoate (R01226, EC 2.1.2.11). Catalysed by 3-methyl-2-oxobutanoate hydroxymethyltransferase: Celly_2675.
3) 2-Dehydropantoate => (R)-Pantoate. Reaction R02472. No gene is listed for this step.
4) New starting compound: L-Aspartate => beta-Alanine. L-Aspartate <=> beta-Alanine + CO2 (R00489, EC 4.1.1.11). Catalysed by aspartate 1-decarboxylase: Celly_1052.
5) (R)-Pantoate + beta-Alanine => Pantothenate. ATP + (R)-Pantoate + beta-Alanine <=> AMP + Diphosphate + Pantothenate (R02473, EC 6.3.2.1). Catalysed by pantoate--beta-alanine ligase: Celly_1051.

[Molybdenum cofactor biosynthesis, GTP => molybdenum cofactor (module M00880, partly present)]
1) GTP => (8S)-3',8-Cyclo-7,8-dihydroguanosine 5'-triphosphate. GTP + S-Adenosyl-L-methionine + Reduced acceptor <=> (8S)-3',8-Cyclo-7,8-dihydroguanosine 5'-triphosphate + 5'-Deoxyadenosine + L-Methionine + Acceptor (R09394, EC 4.1.99.22). Catalysed by GTP 3',8-cyclase: Celly_2802.
2) (8S)-3',8-Cyclo-7,8-dihydroguanosine 5'-triphosphate => Precursor Z. (8S)-3',8-Cyclo-7,8-dihydroguanosine 5'-triphosphate + H2O <=> Precursor Z + Diphosphate (R11372, EC 4.6.1.17). Catalysed by cyclic pyranopterin monophosphate synthase: Celly_1576.
3) Precursor Z => Molybdopterin. Precursor Z + 2 Thiocarboxy-[sulfur-carrier protein] <=> Molybdopterin + 2 Sulfur-carrier protein (R09395, EC 2.8.1.12). Catalysed by molybdopterin synthase catalytic subunit: Celly_1577.
4) Molybdopterin => Adenylated molybdopterin. Reaction R09726. No gene is listed for this step.
5) Adenylated molybdopterin => Molybdoenzyme molybdenum cofactor. Adenylated molybdopterin + Molybdate <=> Molybdoenzyme molybdenum cofactor + AMP + H2O (R09735, EC 2.10.1.1). Catalysed by molybdopterin molybdotransferase: Celly_2805.

[C1-unit interconversion, prokaryotes (module M00140, partly present)]
1) Tetrahydrofolate => 5,10-Methylenetetrahydrofolate. 5,10-Methylenetetrahydrofolate + Glycine + H2O <=> Tetrahydrofolate + L-Serine (R00945, EC 2.1.2.1). Catalysed by glycine hydroxymethyltransferase: Celly_2656.
2) 5,10-Methylenetetrahydrofolate <=> 5,10-Methenyltetrahydrofolate. 5,10-Methylenetetrahydrofolate + NADP+ <=> 5,10-Methenyltetrahydrofolate + NADPH (R01220, EC 1.5.1.5). Catalysed by methylenetetrahydrofolate dehydrogenase (NADP+) / methenyltetrahydrofolate cyclohydrolase: Celly_2186.
3) 5,10-Methenyltetrahydrofolate <=> 10-Formyltetrahydrofolate. 5,10-Methenyltetrahydrofolate + H2O <=> 10-Formyltetrahydrofolate + H+ (R01655, EC 3.5.4.9). Catalysed by methylenetetrahydrofolate dehydrogenase (NADP+) / methenyltetrahydrofolate cyclohydrolase: Celly_2186.
4) 10-Formyltetrahydrofolate => Tetrahydrofolate. Reaction R00943. No gene is listed for this step.

[Further reactions]
2-Methoxy-6-all-trans-polyprenyl-1,4-benzoquinol => 5-Methoxy-2-methyl-3-(all-trans-polyprenyl)benzene-1,4-diol. S-Adenosyl-L-methionine + 2-Methoxy-6-all-trans-polyprenyl-1,4-benzoquinol <=> S-Adenosyl-L-homocysteine + 5-Methoxy-2-methyl-3-(all-trans-polyprenyl)benzene-1,4-diol (R09737, EC 2.1.1.201). Catalysed by demethylmenaquinone methyltransferase / 2-methoxy-6-polyprenyl-1,4-benzoquinol methylase: Celly_0646.
Cob(II)yrinate a,c diamide => Adenosyl cobyrinate a,c diamide. 2 ATP + 2 Cob(II)yrinate a,c diamide + [Reduced NADPH---hemoprotein reductase] <=> 2 Triphosphate + 2 Adenosyl cobyrinate a,c diamide + [Oxidized NADPH---hemoprotein reductase] (R12184, EC 2.5.1.17). Catalysed by cob(I)alamin adenosyltransferase: Celly_0041.
Coproporphyrin III => Fe-coproporphyrin III. Fe-coproporphyrin III + 2 H+ <=> Coproporphyrin III + Fe2+ (R11329, EC 4.99.1.9). Catalysed by protoporphyrin/coproporphyrin ferrochelatase: Celly_1543.
D-Fructose 6-phosphate => D-Mannose 6-phosphate. D-Mannose 6-phosphate <=> D-Fructose 6-phosphate (R00772, EC 5.3.1.8). Catalysed by mannose-6-phosphate isomerase: Celly_0511.
UDP-glucose => UDP-glucuronate. UDP-glucose + H2O + 2 NAD+ <=> UDP-glucuronate + 2 NADH + 2 H+ (R00286, EC 1.1.1.22). Catalysed by UDPglucose 6-dehydrogenase: Celly_1354, Celly_2639.
2-Oxo-3-hydroxy-4-phosphobutanoate <=> O-Phospho-4-hydroxy-L-threonine. O-Phospho-4-hydroxy-L-threonine + 2-Oxoglutarate <=> 2-Oxo-3-hydroxy-4-phosphobutanoate + L-Glutamate (R05085, EC 2.6.1.52). Catalysed by phosphoserine aminotransferase: Celly_2990.
3-Amino-2-oxopropyl phosphate => Pyridoxine phosphate. 3-Amino-2-oxopropyl phosphate + 1-Deoxy-D-xylulose 5-phosphate <=> Pyridoxine phosphate + Orthophosphate + 2 H2O (R05838, EC 2.6.99.2). Catalysed by pyridoxine 5-phosphate synthase: Celly_1941.
Pyridoxine phosphate => Pyridoxal phosphate. Pyridoxine phosphate + Oxygen <=> Hydrogen peroxide + Pyridoxal phosphate (R00278, EC 1.4.3.5). Catalysed by pyridoxamine 5'-phosphate oxidase: Celly_0172.
Thiamin monophosphate => Thiamine. Thiamin monophosphate + H2O <=> Thiamine + Orthophosphate (R02135, EC 3.1.3.1). Catalysed by alkaline phosphatase: Celly_2445.
3-Aminopropanal => beta-Alanine. 3-Aminopropanal + NAD+ + H2O <=> beta-Alanine + NADH + H+ (R00904, EC 1.2.1.3). Catalysed by aldehyde dehydrogenase (NAD+): Celly_1595.
8-Amino-7-(carboxyamino)nonanoate => Dethiobiotin. 8-Amino-7-(carboxyamino)nonanoate + ATP <=> Dethiobiotin + ADP + Orthophosphate (R12934, EC 6.3.3.3). Catalysed by dethiobiotin synthetase: Celly_1037.
Chorismate => 4-Amino-4-deoxychorismate. Chorismate + L-Glutamine <=> 4-Amino-4-deoxychorismate + L-Glutamate (R01716, EC 2.6.1.85). Catalysed by para-aminobenzoate synthetase component I: Celly_3018.
Phylloquinone => Phylloquinol. Phylloquinone + NADH + H+ <=> Phylloquinol + NAD+ (R03816, EC 1.6.5.2). Catalysed by NAD(P)H dehydrogenase (quinone): Celly_1446.
Heme => Heme O. Heme + H2O + trans,trans-Farnesyl diphosphate <=> Heme O + Diphosphate (R07411, EC 2.5.1.141). Catalysed by heme o synthase: Celly_1882.
Heme O => Heme A. Heme O + H2O + 2 Acceptor <=> Heme A + 2 Reduced acceptor (R07412, EC 1.17.99.9). Catalysed by heme a synthase: Celly_0089.
GTP => 7,8-Dihydroneopterin 3'-triphosphate. GTP + H2O <=> 7,8-Dihydroneopterin 3'-triphosphate + Formate (R00424, EC 3.5.4.16). Catalysed by GTP cyclohydrolase IA: Celly_2227, Celly_2302, Celly_3005, Celly_3166.
7,8-Dihydroneopterin 3'-triphosphate => 6-Pyruvoyltetrahydropterin. 7,8-Dihydroneopterin 3'-triphosphate <=> 6-Pyruvoyltetrahydropterin + Triphosphate (R04286, EC 4.2.3.12). Catalysed by 6-pyruvoyltetrahydropterin/6-carboxytetrahydropterin synthase: Celly_0512, Celly_1203.
4-Methyl-5-(2-phosphooxyethyl)thiazole + 4-Amino-5-hydroxymethyl-2-methylpyrimidine diphosphate => Thiamin monophosphate. 4-Amino-5-hydroxymethyl-2-methylpyrimidine diphosphate + 4-Methyl-5-(2-phosphooxyethyl)thiazole <=> Diphosphate + Thiamin monophosphate (R03223, EC 2.5.1.3). Catalysed by thiamine-phosphate pyrophosphorylase: Celly_1869, Celly_1870.
Menaquinone => Menaquinol. Menaquinone + H+ + NADH <=> Menaquinol + NAD+ (R02964, EC 1.6.5.2). Catalysed by NAD(P)H dehydrogenase (quinone): Celly_1446.
NAD+ => NADP+. ATP + NAD+ <=> ADP + NADP+ (R00104, EC 2.7.1.23). Catalysed by NAD+ kinase: Celly_1943.
Dihydrofolate <=> Folate. Dihydrofolate + NAD+ <=> Folate + NADH + H+ (R02235, EC 1.5.1.3). Catalysed by dihydrofolate reductase: Celly_1950.
Folate => Tetrahydrofolate. Tetrahydrofolate + 2 NAD+ <=> Folate + 2 NADH + 2 H+ (R00937, EC 1.5.1.3). Catalysed by dihydrofolate reductase: Celly_1950.
Tetrahydrofolate <=> THF-L-glutamate. ATP + Tetrahydrofolate + L-Glutamate <=> ADP + Orthophosphate + THF-L-glutamate (R00942, EC 6.3.2.17). Catalysed by dihydrofolate synthase / folylpolyglutamate synthase: Celly_2042.
Folate => Tetrahydrofolate. Tetrahydrofolate + 2 NADP+ <=> Folate + 2 NADPH + 2 H+ (R00940, EC 1.5.1.3). Catalysed by dihydrofolate reductase: Celly_1950.
Dihydrofolate <=> Folate. Dihydrofolate + NADP+ <=> Folate + NADPH + H+ (R02236, EC 1.5.1.3). Catalysed by dihydrofolate reductase: Celly_1950.
4-Amino-5-hydroxymethyl-2-methylpyrimidine => 4-Amino-2-methyl-5-(phosphooxymethyl)pyrimidine. ATP + 4-Amino-5-hydroxymethyl-2-methylpyrimidine <=> ADP + 4-Amino-2-methyl-5-(phosphooxymethyl)pyrimidine (R03471, EC 2.7.1.49). Catalysed by hydroxymethylpyrimidine/phosphomethylpyrimidine kinase: Celly_3022.
Enzyme N6-(dihydrolipoyl)lysine <=> Enzyme N6-(lipoyl)lysine. Enzyme N6-(dihydrolipoyl)lysine + NAD+ <=> Enzyme N6-(lipoyl)lysine + NADH + H+ (R07618, EC 1.8.1.4). Catalysed by dihydrolipoyl dehydrogenase: Celly_0193, Celly_3023.
L-Methionine => S-Adenosyl-L-methionine. Orthophosphate + Diphosphate + S-Adenosyl-L-methionine <=> ATP + L-Methionine + H2O (R00177, EC 2.5.1.6). Catalysed by S-adenosylmethionine synthetase: Celly_1963.
Cob(I)alamin => Cobamide coenzyme. ATP + Cob(I)alamin <=> Triphosphate + Cobamide coenzyme (R01492, EC 2.5.1.17). Catalysed by cob(I)alamin adenosyltransferase: Celly_0041.
3-(4-Hydroxyphenyl)pyruvate => Homogentisate. 3-(4-Hydroxyphenyl)pyruvate + Oxygen <=> Homogentisate + CO2 (R02521, EC 1.13.11.27). Catalysed by 4-hydroxyphenylpyruvate dioxygenase: Celly_1077.
L-Cysteine => [Enzyme]-S-sulfanylcysteine. [Enzyme]-cysteine + L-Cysteine <=> [Enzyme]-S-sulfanylcysteine + L-Alanine (R07460, EC 2.8.1.7). Catalysed by cysteine desulfurase: Celly_0024.
7,8-Dihydrobiopterin => Tetrahydrobiopterin. Tetrahydrobiopterin + NADP+ <=> 7,8-Dihydrobiopterin + NADPH + H+ (R11765, EC 1.5.1.3). Catalysed by dihydrofolate reductase: Celly_1950.
THF-polyglutamate <=> THF-polyglutamate. ATP + THF-polyglutamate(n) + L-Glutamate <=> ADP + Orthophosphate + THF-polyglutamate(n+1) (R04241, EC 6.3.2.17). Catalysed by dihydrofolate synthase / folylpolyglutamate synthase: Celly_2042.

[Modules complete in this genome]
Adenine ribonucleotide biosynthesis, IMP => ADP,ATP (M00049)
Pyrimidine ribonucleotide biosynthesis, UMP => UDP/UTP,CDP/CTP (M00052)
Coenzyme A biosynthesis, pantothenate => CoA (M00120)
Heme biosynthesis, plants and bacteria, glutamate => heme (M00121)
Biotin biosynthesis, pimeloyl-ACP/CoA => biotin (M00123)
Lipoic acid biosynthesis, plants and bacteria, octanoyl-ACP => dihydrolipoyl-E2/H (M00881)
